One subsystem of Listeria_monocytogenes_SLCC_2540 (opencobra/cobratoolbox), a genome-scale metabolic model of Listeria monocytogenes: 26 reactions and 17 genes.

- chorismate + L-glutamine -> L-glutamate(1-) + 4-amino-4-deoxychorismate in the cytosol. 4-amino-4-deoxychorismate synthase (EC 2.6.1.85), encoded by 879089.6.peg.2803 or (879089.6.peg.2802 or 879089.6.peg.1712) or 879089.6.peg.1712.
- 4-amino-4-deoxychorismate -> H+ + pyruvate + 4-Aminobenzoate in the cytosol. 4-aminobenzoate synthase (EC 4.1.3.38), encoded by 879089.6.peg.2803.
- 4-Aminobenzoate + 2-Amino-4-hydroxy-6-hydroxymethyl-7,8-dihydropteridine -> H2O + Dihydropteroate in the cytosol. dihydropteroate synthase, encoded by 879089.6.peg.230 or 879089.6.peg.232 or 879089.6.peg.229 or 879089.6.peg.231.
- ATP + L-glutamate(1-) + Dihydropteroate -> H+ + phosphate + ADP + 7,8-Dihydrofolate in the cytosol. dihydrofolate synthase (EC 6.3.2.12, 6.3.2.17), encoded by 879089.6.peg.1632 and 879089.6.peg.1632.
- NADP+ + 7,8-Dihydrofolate <-> NADPH + Folate in the cytosol. dihydrofolate reductase, encoded by 879089.6.peg.2611 or 879089.6.peg.1955.
- H+ + NADPH + 7,8-Dihydrofolate <-> NADP+ + 5,6,7,8-Tetrahydrofolate in the cytosol. dihydrofolate reductase (EC 1.5.1.3), encoded by 879089.6.peg.2611 or 879089.6.peg.1955.
- ATP + 4 L-glutamate(1-) + 5,6,7,8-Tetrahydrofolate -> 3 H2O + H+ + phosphate + ADP + pentaglutamyl folate (THF) in the cytosol. folylpolyglutamate synthetase, encoded by 879089.6.peg.1632.
- ATP + L-glutamate(1-) + 5,6,7,8-Tetrahydrofolate -> H+ + phosphate + ADP + Tetrahydrofolyl-[Glu](2) in the cytosol. TetrahydrofolateL-glutamate gamma-ligase (ADP-forming) (EC 6.3.2.17), encoded by 879089.6.peg.1632 and 879089.6.peg.1632.
- ATP + 5,6,7,8-Tetrahydrofolate + Formate -> phosphate + ADP + 10-Formyltetrahydrofolate in the cytosol. Formate-tetrahydrofolate ligase, encoded by 879089.6.peg.1958.
- ATP + 4 L-glutamate(1-) + 10-Formyltetrahydrofolate -> 3 H2O + H+ + phosphate + ADP + 10-formyltetrahydrofolate-[Glu](5) in the cytosol. folylpolyglutamate synthetase (10fthf), encoded by 879089.6.peg.1632 and 879089.6.peg.1632.
- H2O + 5,10-Methenyltetrahydrofolate <-> H+ + 10-Formyltetrahydrofolate in the cytosol. methenyltetrahydrofolate cyclohydrolase (EC 1.5.1.15, 3.5.4.9), encoded by (879089.6.peg.1411 and 879089.6.peg.1411) or 879089.6.peg.1958.
- 4-Aminobenzoate + 6-hydroxymethyl-dihydropterin pyrophosphate -> Diphosphate + Dihydropteroate in the cytosol. dihydropteroate synthase (EC 2.5.1.15), encoded by 879089.6.peg.229 or 879089.6.peg.230 or 879089.6.peg.231 or 879089.6.peg.232.
- 4-Aminobenzoate + 2-Amino-4-hydroxy-6-hydroxymethyl-7,8-dihydropteridine diphosphate -> Diphosphate + Dihydropteroate in the cytosol. dihydropteroate synthase (EC 2.5.1.15), encoded by 879089.6.peg.230 or 879089.6.peg.232 or 879089.6.peg.229 or 879089.6.peg.231.
- 3 H2O + 7,8-dihydroneopterin 3'-triphosphate(4-) -> 2 H+ + 3 phosphate + Dihydroneopterin in the cytosol. alkaline phosphatase (Dihydroneopterin) (EC 3.1.3.1), no gene assigned.
- Dihydroneopterin -> 2-Amino-4-hydroxy-6-hydroxymethyl-7,8-dihydropteridine + glycolaldehyde in the cytosol. dihydroneopterin aldolase, encoded by 879089.6.peg.233.
- ATP + 2-Amino-4-hydroxy-6-hydroxymethyl-7,8-dihydropteridine -> H+ + AMP + 2-Amino-4-hydroxy-6-hydroxymethyl-7,8-dihydropteridine diphosphate in the cytosol. 2-amino-4-hydroxy-6-hydroxymethyldihydropteridine diphosphokinase, encoded by 879089.6.peg.234.
- Dihydroneopterin -> glycolaldehyde + 6-hydroxymethyl dihydropterin in the cytosol. dihydroneopterin aldolase, encoded by 879089.6.peg.233.
- ATP + 6-hydroxymethyl dihydropterin -> H+ + AMP + 6-hydroxymethyl-dihydropterin pyrophosphate in the cytosol. 6-hydroxymethyl-dihydropterin pyrophosphokinase (EC 2.7.6.3), encoded by 879089.6.peg.234.
- ATP + 5-formyltetrahydrofolate(2-) -> phosphate + ADP + 5,10-Methenyltetrahydrofolate in the cytosol. 5-formethyltetrahydrofolate cyclo-ligase (EC 6.3.3.2), encoded by 879089.6.peg.1386.
- NADP+ + 5,10-Methylenetetrahydrofolate <-> NADPH + 5,10-Methenyltetrahydrofolate in the cytosol. methylenetetrahydrofolate dehydrogenase (NADP) (EC 1.5.1.5), encoded by 879089.6.peg.1411 and 879089.6.peg.1411.
- NADP+ + 5-Methyltetrahydrofolate <-> 2 H+ + NADPH + 5,10-Methylenetetrahydrofolate in the cytosol. methylenetetrahydrofolate reductase NADPH2, encoded by 879089.6.peg.1761.
- NAD+ + 5-Methyltetrahydrofolate <-> 2 H+ + NADH + 5,10-Methylenetetrahydrofolate in the cytosol. 5-methyltetrahydrofolate:NAD+ oxidoreductase One carbon pool by folate / Methane metabolism EC:1.5.1.20, encoded by 879089.6.peg.1761.
- H2O + GTP -> Formamidopyrimidine nucleoside triphosphate in the cytosol. GTP 7,8-8,9-dihydrolase Folate biosynthesis EC:3.5.4.16, encoded by 879089.6.peg.2014.
- H2O + Formamidopyrimidine nucleoside triphosphate -> H+ + Formate + 2,5-Diaminopyrimidine nucleoside triphosphate in the cytosol. Formamidopyrimidine nucleoside triphosphate 7,8-8,9-dihydrolase Folate biosynthesis EC:3.5.4.16, encoded by 879089.6.peg.2014.
- 2,5-Diaminopyrimidine nucleoside triphosphate -> 2,5-Diamino-6-(5-triphosphoryl-3,4-trihydroxy-2-oxopentyl)- amino-4-oxopyrimidine in the cytosol. GTP 7,8-8,9-dihydrolase Folate biosynthesis EC:3.5.4.16, encoded by 879089.6.peg.2014.
- H2O + 7,8-dihydroneopterin 3'-triphosphate(4-) -> 2,5-Diamino-6-(5-triphosphoryl-3,4-trihydroxy-2-oxopentyl)- amino-4-oxopyrimidine in the cytosol. 2-Amino-4-hydroxy-6-(erythro-1,2,3-trihydroxypropyl) dihydropteridine triphosphate 7,8-8,9-dihydrolase Folate biosynthesis EC:3.5.4.16, encoded by 879089.6.peg.2014.

Genes: 879089.6.peg.2803, 879089.6.peg.2802, 879089.6.peg.1712, 879089.6.peg.2611, 879089.6.peg.1955, 879089.6.peg.1632, 879089.6.peg.233, 879089.6.peg.230, 879089.6.peg.232, 879089.6.peg.229, 879089.6.peg.231, 879089.6.peg.1386, 879089.6.peg.1958, 879089.6.peg.234, 879089.6.peg.1761, 879089.6.peg.1411, 879089.6.peg.2014

Subsystem: Folate metabolism